One subsystem of 376_genome (pavan-kumar-s/community_modelling), a genome-scale metabolic model of an organism or community that the file does not name: 10 reactions and 2 genes.

1. Butanoate:CoA ligase (AMP-forming), EC 6.2.1.3
   ATP + CoA + Butyrate → H+ + AMP + PPi + Butyryl-CoA  (cytosol)
   Genes: NODE_8_175658_177307

2. (3R)-3-Hydroxyacyl-CoA:NADP+ oxidoreductase, EC 1.1.1.36
   NADP + (R)-3-Hydroxyacyl-CoA ⇌ H+ + NADPH + 3-Oxoacyl-CoA  (cytosol)
   Genes: NODE_1_1380870_1381604

3. 3_Hydroxybutyryl_CoA_reductase, EC 1.1.1.36
   NAD + M_3_Hydroxybutyryl_CoA ⇌ 2 H+ + NADH + Acetoacetyl-CoA  (cytosol)
   Genes: NODE_1_1380870_1381604

4. (R)-3-Hydroxybutanoyl-CoA:NADP+ oxidoreductase, EC 1.1.1.36
   H+ + NADPH + Acetoacetyl-CoA → NADP + (R)-3-Hydroxybutanoyl-CoA  (cytosol)
   Genes: NODE_1_1380870_1381604

5. (S)-3-Hydroxybutanoyl-CoA:NADP+ oxidoreductase, EC 1.1.1.36
   2 H+ + NADPH + Acetoacetyl-CoA → NADP + 3-Hydroxybutanoyl-CoA  (cytosol)
   Genes: NODE_1_1380870_1381604

6. (3R)-3-Hydroxyacyl-CoA:NADP+ oxidoreductase, EC 1.1.1.36
   H+ + NADPH + 3-Oxodecanoyl-CoA ⇌ NADP + (R)-Hydroxydecanoyl-CoA  (cytosol)
   Genes: NODE_1_1380870_1381604

7. (R)-Hydroxyacyl-CoA:NADP oxidoreductase, EC 1.1.1.36
   H+ + NADPH + 3-Oxododecanoyl-CoA ⇌ NADP + (R)-3-Hydroxydodecanoyl-CoA  (cytosol)
   Genes: NODE_1_1380870_1381604

8. (3R)-3-Hydroxyacyl-CoA:NADP+ oxidoreductase, EC 1.1.1.36
   H+ + NADPH + 3-Oxotetradecanoyl-CoA ⇌ NADP + (R)-3-hydroxytetradecanoyl-coa  (cytosol)
   Genes: NODE_1_1380870_1381604

9. (3R)-3-Hydroxyacyl-CoA:NADP+ oxidoreductase, EC 1.1.1.36
   H+ + NADPH + 3-Oxohexanoyl-CoA ⇌ NADP + (R)-Hydroxyhexanoyl-CoA  (cytosol)
   Genes: NODE_1_1380870_1381604

10. (3R)-3-Hydroxyacyl-CoA:NADP+ oxidoreductase, EC 1.1.1.36
   H+ + NADPH + 3-Oxooctanoyl-CoA ⇌ NADP + (R)-Hydroxyoctanoyl-CoA  (cytosol)
   Genes: NODE_1_1380870_1381604

Genes: NODE_8_175658_177307, NODE_1_1380870_1381604

Subsystem: 4-oxopentanoate degradation